Biosynthesis of steroids in an organism or community that the file does not name
Subsystem of iCTH669 (Wheaties91/ctherm_tsacch_coculture), a genome-scale metabolic model of an organism or community that the file does not name. It holds 4 reactions and 5 genes.
The model file names no subsystems; reactions are grouped by the subsystem or pathway that their identifiers have in BiGG, VMH, KEGG or MetaCyc, so a group may be only a fragment of its pathway.

reaction | equation | compartment | EC | gene rule | PMID
2-C-methyl-D-erythritol 2,4-cyclodiphosphate synthase | 2 phospho 4 cytidine5 diphospho 2 C methyl D erythritol c -> 2 C methyl D erythritol2 4 cyclodiphosphate c + CMP_c | cytosol | 4.6.1.12 | GenBank_2C__methyl__D__erythritol_2,4__cyclodiphosphate_synthase_Clo1313_0497 or GenBank_Pectate_lyase/Amb_allergen_Clo1313_0501 | -
1-deoxy-D-xylulose-5-phosphate reductoisomerase | 1 deoxy D xylulose5 phosphate c + H plus c + NADPH_c -> 2 C methyl D erythritol4 phosphate c + NADP_c | cytosol | 1.1.1.267 | GenBank_1__deoxy__D__xylulose_5__phosphate_reductoisomerase_Clo1313_1216 | -
2-C-methyl-D-erythritol 4-phosphate cytidylyltransferase | 2 C methyl D erythritol4 phosphate c + CTP_c + H plus c -> 4 cytidine5 diphospho 2 C methyl D erythritol c + PPi_c | cytosol | 2.7.7.60 | GenBank_2__C__methyl__D__erythritol_4__phosphate_cytidylyltransferase_Clo1313_0492 | -
Dimethylallyl-diphosphate synthase | 1 Hydroxy 2 methyl 2 butenyl 4 diphosphate c + NADPH_c + H plus c -> DMAPP_c + H2O_c + NADP_c | cytosol | 1.17.1.2 | GenBank_hydroxymethylbutenyl_pyrophosphate_reductase_Clo1313_1510 | -